# Cardiolipin Biosynthesis CL(15:0/16:0/20:1(11Z)/22:1(13Z)) (SMP0097849, PW098872)

Organism: Drosophila melanogaster
Category: Metabolic

## Summary
Cardiolipin (CL) is an important component of the inner mitochondrial membrane where it constitutes about 20% of the total lipid composition. It is essential for the optimal function of numerous enzymes that are involved in mitochondrial energy metabolism (Wikipedia). Cardiolipin biosynthesis occurs mainly in the mitochondria, but there also exists an alternative synthesis route for CDP-diacylglycerol that takes place in the endoplasmic reticulum. This second route may supplement this pathway. All membrane-localized enzymes are coloured dark green in the image. First, dihydroxyacetone phosphate (or glycerone phosphate) from glycolysis is used by the cytosolic enzyme glycerol-3-phosphate dehydrogenase [NAD(+)] to synthesize sn-glycerol 3-phosphate. Second, the mitochondrial outer membrane enzyme glycerol-3-phosphate acyltransferase esterifies an acyl-group to the sn-1 position of sn-glycerol 3-phosphate to form 1-acyl-sn-glycerol 3-phosphate (lysophosphatidic acid or LPA). Third, the enzyme 1-acyl-sn-glycerol-3-phosphate acyltransferase converts LPA into phosphatidic acid (PA or 1,2-diacyl-sn-glycerol 3-phosphate) by esterifying an acyl-group to the sn-2 position of the glycerol backbone. PA is then transferred to the inner mitochondrial membrane to continue cardiolipin synthesis. Fourth, magnesium-dependent phosphatidate cytidylyltransferase catalyzes the conversion of PA into CDP-diacylglycerol. Fifth, CDP-diacylglycerol--glycerol-3-phosphate 3-phosphatidyltransferase synthesizes phosphatidylglycerophosphate (PGP). Sixth, phosphatidylglycerophosphatase and protein-tyrosine phosphatase dephosphorylates PGP to form phosphatidylglycerol (PG). Last, cardiolipin synthase catalyzes the synthesis of cardiolipin by transferring a phosphatidyl group from a second CDP-diacylglycerol to PG. It requires a divalent metal cation cofactor.

## Reactions
1. NADH + Dihydroxyacetone phosphate + Hydrogen Ion => NAD + Glycerol 3-phosphate; catalyst: Glycerol-3-phosphate dehydrogenase [NAD(+)], cytoplasmic (Gpdh)
2. Pentadecanoyl-CoA + Glycerol 3-phosphate => Coenzyme A + LPA(15:0/0:0); catalyst: BcDNA.GH07066 (mino)
3. Palmityl-CoA + LPA(15:0/0:0) => Coenzyme A + PA(15:0/16:0); catalyst: 1-acyl-sn-glycerol-3-phosphate acyltransferase (Agpat1)
4. Transport: PA(15:0/16:0) [Mitochondrial Outer Membrane] => PA(15:0/16:0) [Mitochondrial Inner Membrane]
5. Cytidine triphosphate + PA(15:0/16:0) => CDP-DG(15:0/16:0) + Pyrophosphate; catalyst: Phosphatidate cytidylyltransferase (CdsA-RA); EC 2.7.7.41
6. CDP-DG(15:0/16:0) + Glycerol 3-phosphate => Cytidine monophosphate + PGP(15:0/16:0); catalyst: CDP-diacylglycerol--glycerol-3-phosphate 3-phosphatidyltransferase (PL D); EC 2.7.8.5
7. PGP(15:0/16:0) + Water => PG(15:0/16:0) + Phosphate; catalyst: Phosphatidylglycerophosphatase and protein-tyrosine phosphatase 1 (PTPMT1)
8. PG(15:0/16:0) + CDP-DG(20:1(11Z)/22:1(13Z)) => Cytidine monophosphate + CL(15:0/16:0/20:1(11Z)/22:1(13Z)); catalyst: Probable cardiolipin synthase (CMP-forming) (CLS)

## Linked pathways
Glycolysis via Dihydroxyacetone phosphate

## Proteins
Phosphatidate cytidylyltransferase (CdsA-RA, B6IDT4); BcDNA.GH07066 (mino, Q9Y137); 1-acyl-sn-glycerol-3-phosphate acyltransferase (Agpat1, Q9VYJ4); Glycerol-3-phosphate dehydrogenase [NAD(+)], cytoplasmic (Gpdh, Q9VML0); CDP-diacylglycerol--glycerol-3-phosphate 3-phosphatidyltransferase (PL D, Q9VE36); Phosphatidylglycerophosphatase and protein-tyrosine phosphatase 1 (PTPMT1, Q9VCI6); Probable cardiolipin synthase (CMP-forming) (CLS, Q9VBN4)

## Metabolites
CDP-DG(15:0/16:0); CDP-DG(20:1(11Z)/22:1(13Z)); CL(15:0/16:0/20:1(11Z)/22:1(13Z)); Coenzyme A; Cytidine monophosphate; Cytidine triphosphate; Dihydroxyacetone phosphate; Glycerol 3-phosphate; Hydrogen Ion; LPA(15:0/0:0); NAD; NADH; PA(15:0/16:0); PG(15:0/16:0); PGP(15:0/16:0); Palmityl-CoA; Pentadecanoyl-CoA; Phosphate; Pyrophosphate; Water